Oleispira_sp_MAG_04_testmultiplegenomes (TheMEMOLab/SalmonMicrobialGenomeAtlas_SMGA): Citric acid cycle
Organism: an organism or community that the file does not name
16 reactions and 13 genes.

1. aconitase (half-reaction A, Citrate hydro-lyase), EC 4.2.1.3
   Citrate <-> cis-Aconitate + H2O  (cytosol)
   Genes: Oleispira_sp._MAG_04__testmultiplegenomes.RAST.CDS.1429 or Oleispira_sp._MAG_04__testmultiplegenomes.RAST.CDS.2466

2. aconitase (half-reaction B, Isocitrate hydro-lyase), EC 4.2.1.3
   cis-Aconitate + H2O <-> Isocitrate  (cytosol)
   Genes: Oleispira_sp._MAG_04__testmultiplegenomes.RAST.CDS.2466 or Oleispira_sp._MAG_04__testmultiplegenomes.RAST.CDS.1429

3. Isocitrate lyase, EC 4.1.3.1
   Isocitrate -> glyoxylate + Succinate  (cytosol)
   Genes: Oleispira_sp._MAG_04__testmultiplegenomes.RAST.CDS.3435

4. succinyl-CoA synthetase (ADP-forming), EC 6.2.1.5
   ATP + CoA + Succinate <-> ADP + phosphate + Succinyl-CoA  (cytosol)
   Genes: Oleispira_sp._MAG_04__testmultiplegenomes.RAST.CDS.3706 and Oleispira_sp._MAG_04__testmultiplegenomes.RAST.CDS.3705

5. succinyl-CoA:enzyme N6-(dihydrolipoyl)lysine S-succinyltransferase, irreversible
   dihydrolipoamide + Succinyl-CoA -> S-Succinyldihydrolipoamide + CoA  (cytosol)
   Genes: Oleispira_sp._MAG_04__testmultiplegenomes.RAST.CDS.179 or Oleispira_sp._MAG_04__testmultiplegenomes.RAST.CDS.3708

6. 3-Carboxy-1-hydroxypropyl-ThPP:lipoamide
   3-Carboxy-1-hydroxypropyl-ThPP + lipoamide <-> S-Succinyldihydrolipoamide + Thiamine diphosphate  (cytosol)
   Genes: Oleispira_sp._MAG_04__testmultiplegenomes.RAST.CDS.178

7. 2-oxoglutarate dehydrogenase
   2-Oxoglutarate + H+ + Thiamine diphosphate -> 3-Carboxy-1-hydroxypropyl-ThPP + CO2  (cytosol)
   Genes: Oleispira_sp._MAG_04__testmultiplegenomes.RAST.CDS.178

8. fumarate reductase, EC 1.3.99.1
   2-Demethylmenaquinol 8 + Fumarate -> 2-Demethylmenaquinone 8 + Succinate  (cytosol)

9. fumarate reductase
   Fumarate + Ubiquinol-8 -> Ubiquinone-8 + Succinate  (cytosol)

10. Fumarase, EC 4.2.1.2
   Fumarate + H2O <-> L-malate  (cytosol)
   Genes: Oleispira_sp._MAG_04__testmultiplegenomes.RAST.CDS.769

11. (S)-Malate:FAD oxidoreductase, irreversible
   FAD + L-malate -> FADH2 + Oxaloacetate  (cytosol)
   Genes: Oleispira_sp._MAG_04__testmultiplegenomes.RAST.CDS.1127 or Oleispira_sp._MAG_04__testmultiplegenomes.RAST.CDS.1990

12. Oxaloacetate synthase, reversible
   Citrate + CoA + H+ <-> Acetyl-CoA + H2O + Oxaloacetate  (cytosol)
   Genes: Oleispira_sp._MAG_04__testmultiplegenomes.RAST.CDS.506

13. phosphoenolpyruvate carboxykinase, EC 4.1.1.49
   ATP + Oxaloacetate -> ADP + CO2 + Phosphoenolpyruvate  (cytosol)
   Genes: Oleispira_sp._MAG_04__testmultiplegenomes.RAST.CDS.1192

14. Malate dehydrogenase (ubiquinone 8 as acceptor)
   L-malate + Ubiquinone-8 -> Oxaloacetate + Ubiquinol-8  (cytosol)
   Genes: Oleispira_sp._MAG_04__testmultiplegenomes.RAST.CDS.1127 or Oleispira_sp._MAG_04__testmultiplegenomes.RAST.CDS.1990

15. Malate dehydrogenase (menaquinone 8 as acceptor)
   L-malate + Menaquinone 8 -> Menaquinol 8 + Oxaloacetate  (cytosol)
   Genes: Oleispira_sp._MAG_04__testmultiplegenomes.RAST.CDS.1990 or Oleispira_sp._MAG_04__testmultiplegenomes.RAST.CDS.1127

16. fumarate reductase
   Fumarate + Menaquinol 8 -> Menaquinone 8 + Succinate  (cytosol)